One subsystem of 698952.3 (emmamglass/bacterialvaginosis_interactions), a genome-scale metabolic model of Gardnerella vaginalis 0288E: 68 reactions.
The model file names no subsystems; reactions are grouped by the subsystem or pathway that their identifiers have in BiGG, VMH, KEGG or MetaCyc, so a group may be only a fragment of its pathway.

1. Dipeptide transport (met-ala)
   L-met-L-ala [extracellular] <=> L-met-L-ala [cytosol]

2. Trans-Rxnavi-26524.Ce.Brachyexp.Cpd-8065_Cpd-8065
   H+ [extracellular] + Verbascose [extracellular] <=> Verbascose [cytosol] + H+ [cytosol]

3. Nitrate reductase (Menaquinol-8) (periplasm), EC 1.7.99.4
   Nitrate [extracellular] + Menaquinol 8 [extracellular] + H+ [extracellular] => Nitrite [cytosol] + Menaquinone 8 [cytosol] + H2O [cytosol]

4. Trithionate Reductase
   Trithionate [extracellular] + Menaquinol 8 [extracellular] <=> Sulfite [cytosol] + H2S2O3 [cytosol] + Menaquinone 8 [cytosol]

5. Trithionate Reductase
   Ubiquinol-8 [extracellular] + Trithionate [extracellular] <=> Ubiquinone-8 [cytosol] + Sulfite [cytosol] + H2S2O3 [cytosol]

6. sulfite transport via diffusion (extracellular to periplasm)
   Sulfite [extracellular] <=> Sulfite [cytosol]

7. Tetrathionate Reductase
   Tetrathionate [extracellular] + methymenaquinol 7 [extracellular] <=> 2 H2S2O3 [cytosol] + methylmenaquinone 7 [cytosol]

8. Sulfite Reductase (methylmenaquinone)
   Sulfite [extracellular] + 3 methymenaquinol 7 [extracellular] <=> 3 methylmenaquinone 7 [cytosol] + 3 H2O [cytosol] + H2S [cytosol]

9. Fe (III) Reductase (methylmenaquinone 7: 2H per 2 e-)
   2 fe3 [extracellular] + methymenaquinol 7 [extracellular] <=> 2 Fe2+ [cytosol] + 2 H+ [cytosol] + methylmenaquinone 7 [cytosol]

10. Co(III) Reductase: S. oneidensis
   methymenaquinol 7 [extracellular] + 2 Co3+ [extracellular] <=> 2 H+ [cytosol] + 2 Co2+ [cytosol] + methylmenaquinone 7 [cytosol]

11. cobalt (Co+2) transport via diffusion (extracellular to periplasm)
   Co2+ [extracellular] <=> Co2+ [cytosol]

12. 3-Methyl-2-oxopentanoate transport, diffusion, mitochondrial
   3MOP [extracellular] <=> 3MOP [cytosol]

13. JM_Cre_733
   Oxaloacetate [extracellular] + Citrate [extracellular] + H+ [extracellular] <=> Citrate [cytosol] + Oxaloacetate [cytosol] + H+ [cytosol]

14. JM_Cre_572
   Oxaloacetate [extracellular] + L-Malate [extracellular] <=> Oxaloacetate [cytosol] + L-Malate [cytosol]

15. Dicarboxylate/tricarboxylate carrier (oaa:cit)
   Oxaloacetate [extracellular] + Citrate [extracellular] <=> Oxaloacetate [cytosol] + Citrate [cytosol]

16. sphinganine 1-phosphate endoplasmic reticular transport
   Sphinganine 1-phosphate [extracellular] <=> Sphinganine 1-phosphate [cytosol]

17. calcium transport in/out via proton antiporter, EC 2.A.19.-.-
   Ca2+ [extracellular] + H+ [extracellular] <=> Ca2+ [cytosol] + H+ [cytosol]

18. UDP-N-acetyl-D-glucosamine transport via diffusion (extracellular to periplasm)
   UDP-N-acetylglucosamine [extracellular] <=> UDP-N-acetylglucosamine [cytosol]

19. L-Prolinylglycine transport via diffusion (extracellular to periplasm)
   L-Prolinylglycine [extracellular] <=> L-Prolinylglycine [cytosol]

20. Dipeptide transport (ala-gln)
   L-ala-L-gln [extracellular] <=> L-ala-L-gln [cytosol]

21. TRANS-RXN0-479.cp
   Selenite [extracellular] + H2O [extracellular] + ATP [cytosol] <=> ADP [cytosol] + Phosphate [cytosol] + H+ [cytosol] + Selenite [cytosol]

22. 3-methyl-2-oxobutanoate transport, diffusion, mitochondrial
   3-Methyl-2-oxobutanoate [extracellular] <=> 3-Methyl-2-oxobutanoate [cytosol]

23. Mitochondrial thiamine pyrophosphate carrier 1
   TPP [extracellular] <=> TPP [cytosol]

24. TRANS-RXN0-478.cp
   Selenate [extracellular] + H2O [extracellular] + ATP [cytosol] <=> ADP [cytosol] + Phosphate [cytosol] + H+ [cytosol] + Selenate [cytosol]

25. magnesium (Mg+2) transport in/out via proton antiport (periplasm)
   2 H+ [extracellular] + Mg [extracellular] <=> 2 H+ [cytosol] + Mg [cytosol]

26. Intracellular_FADH2_transport
   FADH2 [extracellular] <=> FADH2 [cytosol]

27. Transport of dethiobiotin, mitochondrial
   Dethiobiotin [extracellular] <=> Dethiobiotin [cytosol]

28. Acyl-[acyl-carrier-protein] transporter, mitochondrial
   hexadecanoyl-acp [extracellular] <=> hexadecanoyl-acp [cytosol]

29. Acyl-[acyl-carrier-protein] transporter, mitochondrial
   Acetyl-ACP [extracellular] <=> Acetyl-ACP [cytosol]

30. manganese transport in via proton symport, EC 2.A.55.-.-
   Mn2+ [extracellular] + H+ [extracellular] <=> Mn2+ [cytosol] + H+ [cytosol]

31. Quinolinate reversible mitochondrial transport
   Quinolinate [extracellular] <=> Quinolinate [cytosol]

32. TRANS-RXN0-480.cp
   Selenocysteine [extracellular] <=> Selenocysteine [cytosol]

33. Dipeptide transport (ala-his)
   L-ala-L-his [extracellular] <=> L-ala-L-his [cytosol]

34. all-trans-Octaprenyl diphosphate
   Farnesylfarnesylgeraniol [extracellular] <=> Farnesylfarnesylgeraniol [cytosol]

35. D-alanyl-D-alanine (DalaDala) transport via diffusion (extracellular to periplasm)
   Ala-Ala [extracellular] <=> Ala-Ala [cytosol]

36. Chloride/Proton Antiport
   2 Cl- [extracellular] + H+ [extracellular] <=> H+ [cytosol] + 2 Cl- [cytosol]

37. Dipeptide transport (ala-leu)
   L-ala-L-leu [extracellular] <=> L-ala-L-leu [cytosol]

38. sulfate transport via sodium symport
   Sulfate [extracellular] + 2 Na+ [extracellular] <=> Sulfate [cytosol] + 2 Na+ [cytosol]

39. catechol transport via diffusion ( periplasm)
   Catechol [extracellular] <=> Catechol [cytosol]

40. LalaDgluMdapDala (pentapeptide) transport via diffusion (extracellular to periplasm)
   L-alanine-D-glutamate-meso-2,6-diaminoheptanedioate-D-alanine [extracellular] <=> L-alanine-D-glutamate-meso-2,6-diaminoheptanedioate-D-alanine [cytosol]

41. glycerophoglycerol transport via diffusion (extracellular to periplasm)
   Glycerophosphoglycerol [extracellular] <=> Glycerophosphoglycerol [cytosol]

42. fatty acid peroxisomal transport via ABC system
   Tetradecenoyl-CoA [extracellular] + H2O [extracellular] + ATP [cytosol] <=> ADP [cytosol] + Phosphate [cytosol] + H+ [cytosol] + Tetradecenoyl-CoA [cytosol]

43. fructoselysine transporter via diffusion (extracellular)
   fructoselysine [extracellular] <=> fructoselysine [cytosol]

44. fatty acid peroxisomal transport
   tetracosanoate [extracellular] <=> tetracosanoate [cytosol]

45. farnesyl diphosphate transport (mitochondrial)
   Farnesyldiphosphate [extracellular] <=> Farnesyldiphosphate [cytosol]

46. -
   Malonyl-CoA [extracellular] <=> Malonyl-CoA [cytosol]

47. dAMP transport via diffusion (extracellular to periplasm)
   dAMP [extracellular] <=> dAMP [cytosol]

48. nitrite Reductase (Ubiquinole-8, periplasm)
   H+ [extracellular] + Nitrite [extracellular] + 3 Ubiquinol-8 [extracellular] => 2 H2O [cytosol] + NH3 [cytosol] + 3 Ubiquinone-8 [cytosol]

49. 5-Methyltetrahydrofolate mitochondrial transport via diffusion
   5-Methyltetrahydrofolate [extracellular] <=> 5-Methyltetrahydrofolate [cytosol]

50. Cotransport of L-histidine and H+
   2 H+ [extracellular] + 2 L-Histidine [extracellular] <=> 2 H+ [cytosol] + 2 L-Histidine [cytosol]

51. Cotransport of L-methionine and H+
   2 L-Methionine [extracellular] + 2 H+ [extracellular] <=> 2 L-Methionine [cytosol] + 2 H+ [cytosol]

52. Trans-Rxnbwi-115637.Ce.Maizeexp.Thr_Thr
   H+ [extracellular] + L-Threonine [extracellular] <=> H+ [cytosol] + L-Threonine [cytosol]

53. Trans-Rxnbwi-115637.Ce.Maizeexp.Asn_Asn
   H+ [extracellular] + L-Asparagine [extracellular] <=> H+ [cytosol] + L-Asparagine [cytosol]

54. Trans-Rxnbwi-115637.Ce.Maizeexp.Ile_Ile
   H+ [extracellular] + L-Isoleucine [extracellular] <=> H+ [cytosol] + L-Isoleucine [cytosol]

55. Trans-Rxnbwi-115637.Ce.Maizeexp.Tyr_Tyr, EC 2.A.3.1.-
   L-Tyrosine [extracellular] + H+ [extracellular] <=> H+ [cytosol] + L-Tyrosine [cytosol]

56. L-Valine Transport In Via Sodium Symport
   L-Valine [extracellular] + Na+ [extracellular] <=> L-Valine [cytosol] + Na+ [cytosol]

57. Cotransport of L-cysteine and H+
   2 H+ [extracellular] + 2 L-Cysteine [extracellular] <=> 2 H+ [cytosol] + 2 L-Cysteine [cytosol]

58. Cotransport of L-serine and H+
   2 L-Serine [extracellular] + 2 H+ [extracellular] <=> 2 L-Serine [cytosol] + 2 H+ [cytosol]

59. Trans-Rxnbwi-115637.Ce.Maizeexp.Trp_Trp, EC 2.A.3.1.-
   L-Tryptophan [extracellular] + H+ [extracellular] <=> L-Tryptophan [cytosol] + H+ [cytosol]

60. sodium independent glutamine/arginine exchange
   L-Arginine [extracellular] + L-Glutamine [extracellular] <=> L-Arginine [cytosol] + L-Glutamine [cytosol]

61. Cotransport of L-phenylalanine and H+
   2 L-Phenylalanine [extracellular] + 2 H+ [extracellular] <=> 2 L-Phenylalanine [cytosol] + 2 H+ [cytosol]

62. Cotransport of L-alanine and H+
   2 L-Alanine [extracellular] + 2 H+ [extracellular] <=> 2 L-Alanine [cytosol] + 2 H+ [cytosol]

63. -
   L-Glutamate [extracellular] + L-Proline [extracellular] <=> L-Glutamate [cytosol] + L-Proline [cytosol]

64. aspartate-glutamate peroxisomal shuttle
   L-Glutamate [extracellular] + L-Aspartate [extracellular] <=> L-Glutamate [cytosol] + L-Aspartate [cytosol]

65. D-Glucose Transport Via Pep:Pyr Pts
   D-Glucose [extracellular] + Phosphoenolpyruvate [cytosol] => Pyruvate [cytosol] + D-glucose-6-phosphate [cytosol]

66. Cotransport of L-leucine and H+
   2 H+ [extracellular] + 2 L-Leucine [extracellular] <=> 2 H+ [cytosol] + 2 L-Leucine [cytosol]

67. L-lysine transport via diffusion (extracellular to periplasm)
   L-Lysine [extracellular] <=> L-Lysine [cytosol]

68. Cotransport of L-glycine and H+
   2 Glycine [extracellular] + 2 H+ [extracellular] <=> 2 Glycine [cytosol] + 2 H+ [cytosol]

Subsystem: Transport